AGORA2 Bacillus wiedmannii MM3: Vitamin B6 metabolism
Organism: Bacillus wiedmannii MM3
10 reactions and 13 genes.

1. Erythrose 4-phosphate dehydrogenase (E4PD), EC 1.2.1.72
   D-Erythrose 4-phosphate + H2O + NAD+ <=> 4-Phospho-D-erythronate + 2 H+ + NADH  (cytosol)
   Genes: 526971.3.28.peg
   MetaNetX MNXR1822

2. Erythronate 4-phosphate (4per) dehydrogenase (PERD), EC 1.1.1.290
   4-Phospho-D-erythronate + NAD+ <=> H+ + NADH + 2-Oxo-3-hydroxy-4-phosphobutanoate  (cytosol)
   Genes: 526971.3.3863_4.peg
   MetaNetX MNXR4160

3. O-Phospho-4-hydroxy-L-threonine:2-oxoglutarate aminotransferase (OHPBAT), EC 2.6.1.52
   L-glutamate + 2-Oxo-3-hydroxy-4-phosphobutanoate <=> 2-Oxoglutarate + O-Phospho-4-hydroxy-L-threonine  (cytosol)
   Genes: 526971.3.3862.peg
   MetaNetX MNXR32039

4. 4-Hydroxy-L-threonine synthase (4HTHRS), EC 4.2.3.1
   H2O + O-Phospho-4-hydroxy-L-threonine => 4-Hydroxy-L-threonine + phosphate  (cytosol)
   Genes: WP_000276442.1 or BCERE0006_RS08935
   MetaNetX MNXR239

5. Pyridoxine biosynthesis glutamine amidotransferase (PLPS), EC 2.4.2.-
   Glyceraldehyde 3-phosphate + L-glutamine + D-ribulose 5-phosphate(2-) => L-glutamate + 3 H2O + H+ + phosphate + Pyridoxal 5-phosphate  (cytosol)
   Genes: BCERE0006_RS00025 or BCERE0006_RS00020
   MetaNetX MNXR79873

6. Pyridoxamine Kinase (PYDAMK), EC 2.7.1.35
   ATP + Pyridoxamine => ADP + H+ + Pyridoxamine 5-phosphate  (cytosol)
   Genes: WP_000612663.1 or WP_000348402.1 or BCERE0006_RS21985 or BCERE0006_RS08930
   Rhea 25107; KEGG R02493; MetaNetX MNXR103357

7. Pyridoxamine 5-Phosphate Oxidase (PYAM5POr), EC 1.4.3.5
   H2O + O2 + Pyridoxamine 5-phosphate => Hydrogen peroxide + Ammonium + Pyridoxal 5-phosphate  (cytosol)
   Genes: BCERE0006_RS21600
   MetaNetX MNXR84084

8. Pyridoxal Kinase (PYDXK), EC 2.7.1.35
   ATP + Pyridoxal => ADP + H+ + Pyridoxal 5-phosphate  (cytosol)
   Genes: 526971.3.398_12.peg
   Rhea 10227; KEGG R00174; MetaNetX MNXR103361

9. Pyridoxine Kinase (PYDXNK), EC 2.7.1.35
   ATP + Pyridoxine => ADP + H+ + Pyridoxine 5-phosphate  (cytosol)
   Genes: WP_000612663.1 or WP_000348402.1 or BCERE0006_RS08930 or BCERE0006_RS21985
   Rhea 25111; KEGG R01909; MetaNetX MNXR103362

10. pyridoxine 5-phosphate oxidase (anaerboic (PDX5PO2), EC 1.4.3.5
   NAD+ + Pyridoxine 5-phosphate => H+ + NADH + Pyridoxal 5-phosphate  (cytosol)